One subsystem of AGORA2 Salmonella enterica subsp enterica serovar Agona str 70 E 05, a genome-scale metabolic model of Salmonella enterica subsp enterica serovar Agona str 70 E 05, version 2.01: 7 reactions and 10 genes.

reaction | equation | compartment | EC | gene rule | PMID
Carnityl-CoA dehydratse | L-Carnitinyl-CoA ⇌ crotonobetainyl-CoA + Water | cytosol | 4.2.1.149 | SA70_RS04975 or WP_000004376.1 | -
2,3-dihydroxybenzoate adenylate synthase | 2,3-Dihydroxybenzoate + ATP + proton → (2,3-Dihydroxybenzoyl)adenylate + Diphosphate | cytosol | 2.7.7.58 | SA70_RS02470 | -
Protein arginine iminohydrolase | L-Arginyl-Protein + Water + proton ⇌ Ammonium + Protein L-citrulline | cytosol | - | SA70_RS02110 | -
NADPH protein-disulfide oxidoreductase | Nicotinamide adenine dinucleotide phosphate + Protein dithiol ⇌ proton + Nicotinamide adenine dinucleotide phosphate - reduced + Protein disulfide | cytosol | - | SA70_RS17905 | -
Tricarballylate oxidase | Ubiquinone-8 + Tricarballylate → cis-Aconitate + Ubiquinol-8 | cytosol | - | SA70_RS01350 and SA70_RS01355 | -
triphosphoribosyl-dephospho-CoA synthase | ATP + Dephospho-CoA + proton ⇌ Adenine + 2-(5-triphosphoribosyl)-3-dephospho-CoA | cytosol | - | WP_000706208.1 or SA70_RS09095 | -
Peptide-methionine thioredoxin-disulfide S-oxidoreductase | Water + Peptide-L-methionine + Oxidized thioredoxin ⇌ Peptide-L-methionine (R)-S-oxide + Reduced thioredoxin | cytosol | - | SA70_RS14455 | -

Genes: SA70_RS04975, WP_000004376.1, SA70_RS02470, SA70_RS02110, SA70_RS17905, SA70_RS01350, SA70_RS01355, WP_000706208.1, SA70_RS09095, SA70_RS14455

Subsystem: Others